One subsystem of Path2Models BMID000000141259, a genome-scale metabolic model of Alicycliphilus denitrificans (strain DSM 14773 / CIP 107495 / K601): 12 reactions and 24 genes.
The model assigns no subsystems; reactions are grouped by the KEGG pathway of their KEGG reaction, so a group may be only a fragment of its pathway. Arrows are two-way because the pipeline did not curate directions.

reaction | equation | compartment | EC | gene rule | PMID
R02601 | H2O + 2-Hydroxy-2,4-pentadienoate ⇌ 4-hydroxy-2-oxopentanoate | intracellular | 4.2.1.-, 4.2.1.80 | Alide2_0282 or MetaCyc_GHU6_282_MONOMER or MetaCyc_GHU6_523_MONOMER | -
4-hydroxy-2-oxopentanoate pyruvate-lyase (acetaldehyde-forming) | pyruvate + acetaldehyde ⇌ 4-hydroxy-2-oxopentanoate | intracellular | 4.1.3.39 | Alide2_0284 or MetaCyc_GHU6_284_MONOMER or MetaCyc_GHU6_522_MONOMER or MetaCyc_GHU6_1726_MONOMER or MetaCyc_GHU6_2532_MONOMER | -
3-Methylcatechol:oxygen 2,3-oxidoreductase(decyclizing) | H(+) + 2-Hydroxy-6-keto-2,4-heptadienoate ⇌ 3-methylcatechol + dioxygen | intracellular | 1.13.11.-, 1.13.11.2 | Alide2_0277 or MetaCyc_GHU6_277_MONOMER or MetaCyc_GHU6_4331_MONOMER | -
R05247 | H(+) + NADH(2-) + dioxygen + p-cumate ⇌ cis-5,6-dihydroxy-4-isopropylcyclohexa-1,3-dienecarboxylate + NAD(+) | intracellular | 1.13.11.-, 1.14.12.- | Alide2_3869 | -
acetaldehyde:NAD+ oxidoreductase (CoA-acetylating) | H(+) + NADH(2-) + acetyl-CoA(4-) ⇌ CoA + acetaldehyde + NAD(+) | intracellular | 1.2.1.10 | Alide2_0283 or MetaCyc_GHU6_1550_MONOMER or MetaCyc_GHU6_2922_MONOMER or MetaCyc_GHU6_3181_MONOMER or MetaCyc_GHU6_3824_MONOMER or MetaCyc_GHU6_4528_MONOMER or MetaCyc_GHU6_283_MONOMER | -
2-hydroxy-5-methyl-cis,cis-muconic semialdehyde:NAD+ 6-oxidoreductase | H2O + 2-Hydroxy-5-methyl-cis,cis-muconic semialdehyde + NAD(+) ⇌ H(+) + H(+) + NADH(2-) + 2-Hydroxy-5-methyl-cis,cis-muconate | intracellular | 1.2.1.32 | Alide2_0280 | -
2-Hydroxy-5-methyl-cis,cis-muconate 2-Oxo-5-methyl-cis-muconate isomerase | 2-Hydroxy-5-methyl-cis,cis-muconate ⇌ 5-methyl-2-oxo-3-hexene-1,6-dioate | intracellular | 5.3.2.- | Alide2_0287 or Alide2_4448 | -
2-Oxo-5-methyl-cis-muconate carboxy-lyase | H(+) + 5-methyl-2-oxo-3-hexene-1,6-dioate ⇌ CO(2) + 2-Hydroxy-cis-hex-2,4-dienoate | intracellular | 4.1.1.77 | Alide2_0285 | -
2-Hydroxy-5-methyl-cis,cis-muconic semialdehyde formylhydrolase | H2O + 2-Hydroxy-5-methyl-cis,cis-muconic semialdehyde ⇌ H(+) + 2-Hydroxy-cis-hex-2,4-dienoate + formate | intracellular | 3.7.1.9 | Alide2_0281 | -
R05297 | 2-Hydroxy-cis-hex-2,4-dienoate + H2O ⇌ 4-hydroxy-2-oxohexanoate | intracellular | 4.2.1.132, 4.2.1.80 | Alide2_0282 or MetaCyc_GHU6_282_MONOMER | -
R05298 | pyruvate + propanal ⇌ 4-hydroxy-2-oxohexanoate | intracellular | 4.1.3.-, 4.1.3.39 | Alide2_0284 or MetaCyc_GHU6_284_MONOMER | -
4-Methylcatechol:oxygen 2,3-oxidoreductase(decyclizing) | H(+) + 2-Hydroxy-5-methyl-cis,cis-muconic semialdehyde ⇌ dioxygen + 4-methylcatechol | intracellular | 1.13.11.2 | Alide2_0277 or MetaCyc_GHU6_277_MONOMER or MetaCyc_GHU6_4331_MONOMER | -

Genes: Alide2_0284, MetaCyc_GHU6_284_MONOMER, MetaCyc_GHU6_522_MONOMER, MetaCyc_GHU6_1726_MONOMER, MetaCyc_GHU6_2532_MONOMER, Alide2_0282, MetaCyc_GHU6_282_MONOMER, MetaCyc_GHU6_523_MONOMER, Alide2_0283, MetaCyc_GHU6_1550_MONOMER, MetaCyc_GHU6_2922_MONOMER, MetaCyc_GHU6_3181_MONOMER, MetaCyc_GHU6_3824_MONOMER, MetaCyc_GHU6_4528_MONOMER, MetaCyc_GHU6_283_MONOMER, Alide2_3869, Alide2_0277, MetaCyc_GHU6_277_MONOMER, MetaCyc_GHU6_4331_MONOMER, Alide2_0281, Alide2_0280, Alide2_0287, Alide2_4448, Alide2_0285

Subsystem: Xylene degradation